One subsystem of 61645.240 (emmamglass/ProbioticsAndWomensHealth), a genome-scale metabolic model of Enterobacter asburiae: 22 reactions and 37 genes.
The model file names no subsystems; reactions are grouped by the subsystem or pathway that their identifiers have in BiGG, VMH, KEGG or MetaCyc, so a group may be only a fragment of its pathway.
The model names genes by KEGG entries, such as ful:C4N20_13790. These are probably homologs, not this organism's own genes.

1. L-Arogenate hydro-lyase (decarboxylating), EC 4.2.1.51, 4.2.1.91
   Pretyrosine + H+ → L-Phenylalanine + H2O + CO2  (cytosol)
   Genes: ful:C4N20_13790 or bbet:F8237_32535 or bra:BRADO3810 or pau:PA14_19140 or peg:E5R92_00700 or mdx:BTO20_16995 or enx:NI40_016830 or rhz:RHPLAN_60260 or vfi:VF_1270 or lne:FZC33_18180 or pla:Plav_0286 or vsa:VSAL_I1534

2. ATP:shikimate 3-phosphotransferase, EC 2.7.1.71
   Shikimate + ATP ⇌ 3-phosphoshikimate + ADP + H+  (cytosol)
   Genes: enl:A3UG_21125 or ern:BFV67_04450

3. 3-Phosphoshikimate 1-Carboxyvinyltransferase, EC 2.5.1.19
   Phosphoenolpyruvate + 3-phosphoshikimate → Phosphate + 5-O--1-Carboxyvinyl-3-phosphoshikimate  (cytosol)
   Genes: eau:DI57_11245

4. Chorismate Synthase, EC 4.2.3.5
   5-O--1-Carboxyvinyl-3-phosphoshikimate → Phosphate + Chorismate  (cytosol)
   Genes: brv:CFK39_00005 or clap:NCTC11466_01257 or eau:DI57_03495

5. ANS, EC 4.1.3.27
   Chorismate + L-Glutamine → Pyruvate + L-Glutamate + H+ + Anthranilate  (cytosol)
   Genes: ern:BFV67_11965 or ecls:LI67_013325

6. ANPRT, EC 2.4.2.18
   Anthranilate + PRPP → N-5-phosphoribosyl-anthranilate + PPi + H+  (cytosol)
   Genes: reh:H16_A0356 or ern:BFV67_11965 or daa:AKL17_1428

7. Pra Isomerase, EC 5.3.1.24
   N-5-phosphoribosyl-anthranilate ⇌ 1-(2-carboxyphenylamino)-1-deoxyribulose 5-phosphate  (cytosol)
   Genes: eau:DI57_06465

8. 1-(2-Carboxyphenylamino)-1-deoxy-D-ribulose-5-phosphate, EC 4.1.1.48
   1-(2-carboxyphenylamino)-1-deoxyribulose 5-phosphate + H+ → H2O + CO2 + Indoleglycerol phosphate  (cytosol)
   Genes: eau:DI57_06465

9. (1S,2R)-1-C-(Indol-3-Yl)Glycerol 3-Phosphate D-Glyceraldehyde-3-Phosphate-Lyase, EC 4.1.2.8, 4.2.1.20
   Indoleglycerol phosphate ⇌ indol + Glyceraldehyde3-phosphate  (cytosol)
   Genes: eau:DI57_06455 or echg:FY206_13800

10. L-Serine hydro-lyase (adding indoleglycerol-phosphate), EC 4.2.1.122, 4.2.1.20
   L-Serine + indol → L-Tryptophan + H2O  (cytosol)
   Genes: eau:DI57_06455 or echg:FY206_13800

11. Chorismate Pyruvate-Lyase (Amino-Accepting; Anthranilate-Forming), EC 4.1.3.27
   NH3 + Chorismate → H2O + Pyruvate + H+ + Anthranilate  (cytosol)
   Genes: ern:BFV67_11965 or ecls:LI67_013325

12. Chorismate Mutase, EC 5.4.99.5
   Chorismate → Prephenate  (cytosol)
   Genes: enx:NI40_016840 or enx:NI40_016830

13. Prephenate Dehydratase, EC 4.2.1.51, 4.2.1.91
   Prephenate + H+ → Phenylpyruvate + H2O + CO2  (cytosol)
   Genes: ful:C4N20_13790 or bbet:F8237_32535 or bra:BRADO3810 or pau:PA14_19140 or peg:E5R92_00700 or mdx:BTO20_16995 or enx:NI40_016830 or rhz:RHPLAN_60260 or vfi:VF_1270 or lne:FZC33_18180 or pla:Plav_0286 or vsa:VSAL_I1534

14. Prephenate Dehydrogenase, EC 1.3.1.12
   NAD + Prephenate → p-hydroxyphenylpyruvate + NADH + CO2  (cytosol)
   Genes: enx:NI40_016840

15. L-arogenate:2-oxoglutarate aminotransferase, EC 2.6.1.57, 2.6.1.78
   Oxaloacetate + Pretyrosine ⇌ L-Aspartate + Prephenate  (cytosol)
   Genes: enx:NI40_001475

16. Dahpsyn-Rxn.N, EC 2.5.1.54, 4.1.2.15
   H2O + Phosphoenolpyruvate + D-Erythrose4-phosphate → DAHP + Phosphate  (cytosol)
   Genes: eau:DI57_12185 or enx:NI40_009385 or paeu:BN889_07171 or enx:NI40_016845

17. 3-Dehydroquinate-Synthase-Rxn.D, EC 4.2.3.4
   DAHP → Phosphate + 5-Dehydroquinate  (cytosol)
   Genes: enx:NI40_020570

18. 3-DEHYDROQUINATE-DEHYDRATASE-RXN, EC 4.2.1.10
   5-Dehydroquinate ⇌ 3-Dehydroshikimate + H2O  (cytosol)
   Genes: eau:DI57_20710

19. Shikimate 5-Dehydrogenase, EC 1.1.1.25, 1.1.1.282
   NADP + Shikimate ⇌ NADPH + H+ + 3-Dehydroshikimate  (cytosol)
   Genes: ptp:RCA23_c30470 or enx:NI40_020180

20. 2-amino-3,7-dideoxy-D-threo-hept-6-ulosonate synthase, EC 2.2.1.-, 2.2.1.10, 4.1.2.-
   6-deoxy-5-ketofructose 1-phosphate + L-Aspartate4-semialdehyde ⇌ Hydroxypyruvaldehyde phosphate + 2-Amino-3,7-dideoxy-D-threo-hept-6-ulosonic acid  (cytosol)
   Genes: dov:DSCO28_33870

21. Shikimate:Pyrroloquinoline-Quinone 3-Oxidoreductase, EC 1.1.5.8, 1.1.99.25
   Pyrroloquinoline-quinone + Shikimate → PQQH2 + 3-Dehydroshikimate  (cytosol)
   Genes: enx:NI40_010875

22. Quinate:Pyrroloquinoline-Quinone 3-Oxidoreductase, EC 1.1.5.8, 1.1.99.25
   Quinate + Pyrroloquinoline-quinone → 5-Dehydroquinate + PQQH2  (cytosol)
   Genes: enx:NI40_010875

Subsystem: Phenylalanine, tyrosine and tryptophan biosynthesis